AGORA2 Helicobacter pylori Hp A 26: O-glycan degradation
Organism: Helicobacter pylori Hp A 26
4 reactions and 1 gene.
Reactions are grouped by the subsystem they have in other AGORA2 strains.

- CMP-N-acetyl-beta-neuraminate(2-) + ganglioside GM1 ⇌ CMP + GD1b + H+ in the cytoplasm. GD1b synthase, encoded by DV71_RS07460.
- N-Acetyl-D-galactosaminyl-1,4-beta-N-acetylneuraminyl-2,3-alpha-D- galactosyl-1,4-beta-D-glucosylceramide + CMP-N-acetyl-beta-neuraminate(2-) ⇌ CMP + GD2 + H+ in the cytoplasm. GD2 synthase, encoded by DV71_RS07460.
- CMP-N-acetyl-beta-neuraminate(2-) + GT1a ⇌ CMP + GQ1 + H+ in the cytoplasm. GQ1 synthase, encoded by DV71_RS07460.
- CMP-N-acetyl-beta-neuraminate(2-) + N-acetylneuraminosyl-D-galactosyl-N-acetyl-D-galactosaminyl-(N-acetylneuraminosyl)-D-galactosyl-D-glucosylceramide dianion ⇌ CMP + GT1b + H+ in the cytoplasm. GT1b synthase, encoded by DV71_RS07460.